One subsystem of Salmonella_4 (cgj-tang/MAMBO_MCMC_run), a genome-scale metabolic model of an organism or community that the file does not name: 7 reactions and 5 genes.
The model file names no subsystems; reactions are grouped by the subsystem or pathway that their identifiers have in BiGG, VMH, KEGG or MetaCyc, so a group may be only a fragment of its pathway.

1. (S)-3-Hydroxyisobutyryl-CoA hydro-lyase, EC 4.2.1.17
   H2O + Methacrylyl-CoA <=> (S)-3-Hydroxyisobutyryl-CoA  (cytosol_0)
   Genes: (kb|g.1630.peg.353) or (kb|g.1630.peg.2469)

2. (2S,3S)-3-hydroxy-2-methylbutanoyl-CoA:NAD+ oxidoreductase, EC 1.1.1.178, 1.1.1.35
   NAD + 2-methyl-3-hydroxy-butyryl-CoA <=> NADH + H+ + 2-Methylacetoacetyl-CoA  (cytosol_0)
   Genes: unknown gene and ((kb|g.1630.peg.353) or (kb|g.1630.peg.2469))

3. Propanoyl-CoA:acetyl-CoA C-acyltransferase, EC 2.3.1.16, 2.3.1.9
   Acetyl-CoA + Propionyl-CoA <=> CoA + 2-Methylacetoacetyl-CoA  (cytosol_0)
   Genes: (kb|g.1630.peg.2522) or (kb|g.1630.peg.383)

4. L-Leucine:2-oxoglutarate aminotransferase, EC 2.6.1.42, 2.6.1.6, 2.6.1.67
   2-Oxoglutarate + L-Leucine <=> L-Glutamate + 4MOP  (cytosol_0)
   Genes: kb|g.1630.peg.2027

5. L-Isoleucine:2-oxoglutarate aminotransferase, EC 2.6.1.42
   2-Oxoglutarate + L-Isoleucine <=> L-Glutamate + 3MOP  (cytosol_0)
   Genes: kb|g.1630.peg.2027

6. L-Valine:2-oxoglutarate aminotransferase, EC 2.6.1.42, 2.6.1.6
   2-Oxoglutarate + L-Valine <=> L-Glutamate + 3-Methyl-2-oxobutanoate  (cytosol_0)
   Genes: kb|g.1630.peg.2027

7. (2S,3S)-3-Hydroxy-2-methylbutanoyl-CoA hydro-liase, EC 4.2.1.17
   2-methyl-3-hydroxy-butyryl-CoA <=> H2O + Tiglyl-CoA  (cytosol_0)
   Genes: (kb|g.1630.peg.353) or (kb|g.1630.peg.2469)

Genes: kb|g.1630.peg.353, kb|g.1630.peg.2469, kb|g.1630.peg.2027, kb|g.1630.peg.2522, kb|g.1630.peg.383

Subsystem: Valine, leucine and isoleucine degradation